A KEGG organism pathway
Organism: Aeromicrobium duanguangcaii (Prokaryotes > Bacteria > Actinomycetota > Aeromicrobium)
The steps and any description are KEGG's general ones. This genome's genes are matched to them by orthology.
Only part of this genome's gene assignments is listed here.

## Reaction sequence 1
1. Pantothenate => D-4'-Phosphopantothenate. ATP + Pantothenate <=> ADP + D-4'-Phosphopantothenate (R03018, EC 2.7.1.33). Catalysed by type I pantothenate kinase: coaA (NP095_02845).
2. D-4'-Phosphopantothenate => (R)-4'-Phosphopantothenoyl-L-cysteine. CTP + D-4'-Phosphopantothenate + L-Cysteine <=> CMP + Diphosphate + (R)-4'-Phosphopantothenoyl-L-cysteine (R04231, EC 6.3.2.5). Catalysed by phosphopantothenoylcysteine decarboxylase / phosphopantothenate---cysteine ligase: coaBC (NP095_07335).
3. (R)-4'-Phosphopantothenoyl-L-cysteine => Pantetheine 4'-phosphate. (R)-4'-Phosphopantothenoyl-L-cysteine <=> Pantetheine 4'-phosphate + CO2 (R03269, EC 4.1.1.36). Catalysed by phosphopantothenoylcysteine decarboxylase / phosphopantothenate---cysteine ligase: coaBC.
4. Pantetheine 4'-phosphate => Dephospho-CoA. ATP + Pantetheine 4'-phosphate <=> Diphosphate + Dephospho-CoA (R03035, EC 2.7.7.3). Catalysed by pantetheine-phosphate adenylyltransferase: coaD (NP095_05230).
5. Dephospho-CoA => CoA. ATP + Dephospho-CoA <=> ADP + CoA (R00130, EC 2.7.1.24). Catalysed by dephospho-CoA kinase: coaE (NP095_09200).

## Reaction sequence 2
1. Octanoyl-[acp] => [Lipoyl-carrier protein E2]-N6-octanoyl-L-lysine. Octanoyl-[acp] + Lipoyl-carrier protein E2 <=> [Lipoyl-carrier protein E2]-N6-octanoyl-L-lysine + Acyl-carrier protein (R12427, EC 2.3.1.181). Catalysed by lipoyl(octanoyl) transferase: lipB (NP095_05715).
2. [Lipoyl-carrier protein E2]-N6-octanoyl-L-lysine => Enzyme N6-(dihydrolipoyl)lysine. [Lipoyl-carrier protein E2]-N6-octanoyl-L-lysine + [Fe-S] cluster scaffold protein carrying a [4Fe-4S]2+ cluster + 2 S-Adenosyl-L-methionine + 2 Reduced [2Fe-2S] ferredoxin + 8 H+ <=> Enzyme N6-(dihydrolipoyl)lysine + [Fe-S] cluster scaffold protein + 2 Hydrogen sulfide + 4 Fe2+ + 2 L-Methionine + 2 5'-Deoxyadenosine + 2 Oxidized [2Fe-2S] ferredoxin (R12423, EC 2.8.1.8). Catalysed by lipoyl synthase: lipA (NP095_05705).
3. From the substrate of step 1: Octanoyl-[acp] => [Glycine cleavage system H]-N6-octanoyl-L-lysine. Octanoyl-[acp] + Glycine cleavage system H <=> [Glycine cleavage system H]-N6-octanoyl-L-lysine + Acyl-carrier protein (R12428, EC 2.3.1.181). Catalysed by lipoyl(octanoyl) transferase: lipB.
4. [Glycine cleavage system H]-N6-octanoyl-L-lysine => Dihydrolipoylprotein. [Glycine cleavage system H]-N6-octanoyl-L-lysine + [Fe-S] cluster scaffold protein carrying a [4Fe-4S]2+ cluster + 2 S-Adenosyl-L-methionine + 2 Reduced [2Fe-2S] ferredoxin + 8 H+ <=> Dihydrolipoylprotein + [Fe-S] cluster scaffold protein + 2 Hydrogen sulfide + 4 Fe2+ + 2 L-Methionine + 2 5'-Deoxyadenosine + 2 Oxidized [2Fe-2S] ferredoxin (R12424, EC 2.8.1.8). Catalysed by lipoyl synthase: lipA.

## Reaction sequence 3 (genes listed for only part of it)
1. IMP => N6-(1,2-Dicarboxyethyl)-AMP. Reaction R01135.
2. N6-(1,2-Dicarboxyethyl)-AMP => AMP. N6-(1,2-Dicarboxyethyl)-AMP <=> Fumarate + AMP (R01083, EC 4.3.2.2). Catalysed by adenylosuccinate lyase: purB (NP095_01195).
3. AMP => ADP. ATP + AMP <=> 2 ADP (R00127, EC 2.7.4.3). Catalysed by adenylate kinase: NP095_02420.
4. ADP => ATP. ATP + NDP <=> ADP + Nucleoside triphosphate (R00331, EC 2.7.4.6). Catalysed by nucleoside-diphosphate kinase: ndk (NP095_03635).

## Reaction sequence 4 (genes listed for only part of it)
1. L-Glutamyl-tRNA(Glu) => (S)-4-Amino-5-oxopentanoate. Reaction R04109.
2. (S)-4-Amino-5-oxopentanoate => 5-Aminolevulinate. 5-Aminolevulinate <=> (S)-4-Amino-5-oxopentanoate (R02272, EC 5.4.3.8). Catalysed by glutamate-1-semialdehyde 2,1-aminomutase: hemL (NP095_01935).
3. 5-Aminolevulinate => Porphobilinogen. 2 5-Aminolevulinate <=> Porphobilinogen + 2 H2O (R00036, EC 4.2.1.24). Catalysed by porphobilinogen synthase: hemB (NP095_01930).
4. Porphobilinogen => Hydroxymethylbilane. 4 Porphobilinogen + H2O <=> Hydroxymethylbilane + 4 Ammonia (R00084, EC 2.5.1.61). Catalysed by hydroxymethylbilane synthase: hemC (NP095_01920).
5. Hydroxymethylbilane => Uroporphyrinogen III. Hydroxymethylbilane <=> Uroporphyrinogen III + H2O (R03165, EC 4.2.1.75). Catalysed by uroporphyrinogen III methyltransferase / synthase: NP095_01925.
6. Uroporphyrinogen III => Precorrin 2. 2 S-Adenosyl-L-methionine + Uroporphyrinogen III <=> 2 S-Adenosyl-L-homocysteine + Precorrin 2 (R03194, EC 2.1.1.107). Catalysed by uroporphyrin-III C-methyltransferase / precorrin-2 dehydrogenase / sirohydrochlorin ferrochelatase: cobA (NP095_08045); uroporphyrinogen III methyltransferase / synthase: NP095_01925.
7. Precorrin 2 => Sirohydrochlorin. Precorrin 2 + NAD+ <=> Sirohydrochlorin + NADH + H+ (R03947, EC 1.3.1.76). Catalysed by uroporphyrin-III C-methyltransferase / precorrin-2 dehydrogenase / sirohydrochlorin ferrochelatase: cobA.
8. Sirohydrochlorin => Siroheme. Siroheme + 2 H+ <=> Fe2+ + Sirohydrochlorin (R02864, EC 4.99.1.4). Catalysed by uroporphyrin-III C-methyltransferase / precorrin-2 dehydrogenase / sirohydrochlorin ferrochelatase: cobA.

## Reaction sequence 5 (genes listed for only part of it)
1. L-Glutamate => L-Glutamyl-tRNA(Glu). tRNA(Glu) + L-Glutamate + ATP <=> L-Glutamyl-tRNA(Glu) + Diphosphate + AMP (R05578, EC 6.1.1.17). Catalysed by glutamyl-tRNA synthetase: gluQRS (NP095_01550), gltX (NP095_05060).
2. L-Glutamyl-tRNA(Glu) => (S)-4-Amino-5-oxopentanoate. Reaction R04109.
3. (S)-4-Amino-5-oxopentanoate => 5-Aminolevulinate. Reaction R02272 (hemL), as in step 2 of reaction sequence 4.
4. 5-Aminolevulinate => Porphobilinogen. Reaction R00036 (hemB), as in step 3 of reaction sequence 4.
5. Porphobilinogen => Hydroxymethylbilane. Reaction R00084 (hemC), as in step 4 of reaction sequence 4.
6. Hydroxymethylbilane => Uroporphyrinogen III. Reaction R03165 (NP095_01925), as in step 5 of reaction sequence 4.
7. Uroporphyrinogen III => Coproporphyrinogen III. Uroporphyrinogen III <=> Coproporphyrinogen III + 4 CO2 (R03197, EC 4.1.1.37). Catalysed by uroporphyrinogen decarboxylase: hemE (NP095_06475).
8. Coproporphyrinogen III => Protoporphyrinogen IX. Reaction R03220 or R06895.
9. Protoporphyrinogen IX => Protoporphyrin. Reaction R03222 or R09489 or R12605.
10. Protoporphyrin => Heme. Reaction R00310.

## Reaction sequence 6 (genes listed for only part of it)
1. L-Aspartate => Iminoaspartate. L-Aspartate + Oxygen <=> Iminoaspartate + Hydrogen peroxide (R00481, EC 1.4.3.16). Catalysed by L-aspartate oxidase: nadB (NP095_10420).
2. Iminoaspartate => Quinolinate. Quinolinate + 2 H2O + Orthophosphate <=> Iminoaspartate + Glycerone phosphate (R04292, EC 2.5.1.72). Catalysed by quinolinate synthase: nadA (NP095_10425).
3. Quinolinate => Nicotinate D-ribonucleotide. Nicotinate D-ribonucleotide + Diphosphate + CO2 <=> Quinolinate + 5-Phospho-alpha-D-ribose 1-diphosphate (R03348, EC 2.4.2.19). Catalysed by nicotinate-nucleotide pyrophosphorylase (carboxylating): nadC (NP095_10415).
4. Nicotinate D-ribonucleotide => Deamino-NAD+. ATP + Nicotinate D-ribonucleotide <=> Diphosphate + Deamino-NAD+ (R03005, EC 2.7.7.18). Catalysed by nicotinate-nucleotide adenylyltransferase: nadD (NP095_04460).
5. Deamino-NAD+ => NAD+. Reaction R00189 or R00257.

## Reaction sequence 7 (genes listed for only part of it)
1. L-Valine <=> 3-Methyl-2-oxobutanoic acid. L-Valine + 2-Oxoglutarate <=> 3-Methyl-2-oxobutanoic acid + L-Glutamate (R01214, EC 2.6.1.42). Catalysed by branched-chain amino acid aminotransferase: NP095_06565.
2. 3-Methyl-2-oxobutanoic acid => 2-Dehydropantoate. 5,10-Methylenetetrahydrofolate + 3-Methyl-2-oxobutanoic acid + H2O <=> Tetrahydrofolate + 2-Dehydropantoate (R01226, EC 2.1.2.11). Catalysed by 3-methyl-2-oxobutanoate hydroxymethyltransferase: panB (NP095_05445).
3. 2-Dehydropantoate => (R)-Pantoate. Reaction R02472.
4. New starting compound: L-Aspartate => beta-Alanine. L-Aspartate <=> beta-Alanine + CO2 (R00489, EC 4.1.1.11). Catalysed by aspartate 1-decarboxylase: NP095_01725.
5. (R)-Pantoate + beta-Alanine => Pantothenate. ATP + (R)-Pantoate + beta-Alanine <=> AMP + Diphosphate + Pantothenate (R02473, EC 6.3.2.1). Catalysed by pantoate--beta-alanine ligase: panC (NP095_01720).

## Reaction sequence 8 (genes listed for only part of it)
1. UMP <=> UDP. ATP + UMP <=> ADP + UDP (R00158, EC 2.7.4.22). Catalysed by uridylate kinase: pyrH (NP095_09795).
2. UDP <=> UTP. ATP + UDP <=> ADP + UTP (R00156, EC 2.7.4.6). Catalysed by nucleoside-diphosphate kinase: ndk.
3. UTP => CTP. Reaction R00571 or R00573.
4. CTP <=> CDP. ATP + CDP <=> ADP + CTP (R00570, EC 2.7.4.6). Catalysed by nucleoside-diphosphate kinase: ndk.

## Further reactions
Isochorismate => 2-Succinyl-5-enolpyruvyl-6-hydroxy-3-cyclohexene-1-carboxylate. Isochorismate + 2-Oxoglutarate <=> 2-Succinyl-5-enolpyruvyl-6-hydroxy-3-cyclohexene-1-carboxylate + CO2 (R08165, EC 2.2.1.9). Catalysed by 2-succinyl-5-enolpyruvyl-6-hydroxy-3-cyclohexene-1-carboxylate synthase: menD (NP095_02015).
2-Succinylbenzoyl-CoA => 1,4-Dihydroxy-2-naphthoyl-CoA. 2-Succinylbenzoyl-CoA <=> 1,4-Dihydroxy-2-naphthoyl-CoA + H2O (R07263, EC 4.1.3.36). Catalysed by naphthoate synthase: menB (NP095_13605).
1,4-Dihydroxy-2-naphthoyl-CoA => 1,4-Dihydroxy-2-naphthoate. 1,4-Dihydroxy-2-naphthoyl-CoA + H2O <=> 1,4-Dihydroxy-2-naphthoate + CoA (R07262, EC 3.1.2.28). Catalysed by 1,4-dihydroxy-2-naphthoyl-CoA hydrolase: NP095_14805.
3-Ketoglutaryl-[acp] methyl ester => 3-Hydroxyglutaryl-[acp] methyl ester. 3-Ketoglutaryl-[acp] methyl ester + NADPH + H+ <=> 3-Hydroxyglutaryl-[acp] methyl ester + NADP+ (R10116, EC 1.1.1.100). Catalysed by 3-oxoacyl-[acyl-carrier protein] reductase: NP095_06625.
3-Ketopimeloyl-[acp] methyl ester => 3-Hydroxypimeloyl-[acp] methyl ester. 3-Ketopimeloyl-[acp] methyl ester + NADPH + H+ <=> 3-Hydroxypimeloyl-[acp] methyl ester + NADP+ (R10120, EC 1.1.1.100). Catalysed by 3-oxoacyl-[acyl-carrier protein] reductase: NP095_06625.
2,5-Diamino-6-(5-phospho-D-ribosylamino)pyrimidin-4(3H)-one => 5-Amino-6-(5'-phosphoribosylamino)uracil. 2,5-Diamino-6-(5-phospho-D-ribosylamino)pyrimidin-4(3H)-one + H2O <=> 5-Amino-6-(5'-phosphoribosylamino)uracil + Ammonia (R03459, EC 3.5.4.26). Catalysed by diaminohydroxyphosphoribosylaminopyrimidine deaminase / 5-amino-6-(5-phosphoribosylamino)uracil reductase: ribD (NP095_07365).
5-Amino-6-(5'-phosphoribosylamino)uracil => 5-Amino-6-(5'-phospho-D-ribitylamino)uracil. 5-Amino-6-(5'-phospho-D-ribitylamino)uracil + NADP+ <=> 5-Amino-6-(5'-phosphoribosylamino)uracil + NADPH + H+ (R03458, EC 1.1.1.193). Catalysed by diaminohydroxyphosphoribosylaminopyrimidine deaminase / 5-amino-6-(5-phosphoribosylamino)uracil reductase: ribD.
5-Amino-6-(1-D-ribitylamino)uracil + L-3,4-Dihydroxybutan-2-one 4-phosphate => 6,7-Dimethyl-8-(D-ribityl)lumazine. 5-Amino-6-(1-D-ribitylamino)uracil + L-3,4-Dihydroxybutan-2-one 4-phosphate <=> 6,7-Dimethyl-8-(D-ribityl)lumazine + 2 H2O + Orthophosphate (R04457, EC 2.5.1.78). Catalysed by 6,7-dimethyl-8-ribityllumazine synthase: ribH (NP095_07380).
Riboflavin => FMN. ATP + Riboflavin <=> ADP + FMN (R00549, EC 2.7.1.26). Catalysed by riboflavin kinase / FMN adenylyltransferase: NP095_09610.
FMN => FAD. ATP + FMN <=> Diphosphate + FAD (R00161, EC 2.7.7.2). Catalysed by riboflavin kinase / FMN adenylyltransferase: NP095_09610.
4-Amino-5-hydroxymethyl-2-methylpyrimidine diphosphate + 2-(2-Carboxy-4-methylthiazol-5-yl)ethyl phosphate => Thiamin monophosphate. 4-Amino-5-hydroxymethyl-2-methylpyrimidine diphosphate + 2-(2-Carboxy-4-methylthiazol-5-yl)ethyl phosphate <=> Thiamin monophosphate + Diphosphate + CO2 (R10712, EC 2.5.1.3). Catalysed by thiamine-phosphate pyrophosphorylase: thiE (NP095_14940).
Demethylmenaquinol => Menaquinol. Demethylmenaquinol + S-Adenosyl-L-methionine <=> Menaquinol + S-Adenosyl-L-homocysteine (R09736, EC 2.1.1.163). Catalysed by demethylmenaquinone methyltransferase / 2-methoxy-6-polyprenyl-1,4-benzoquinol methylase: NP095_02050.
2-Methoxy-6-all-trans-polyprenyl-1,4-benzoquinol => 5-Methoxy-2-methyl-3-(all-trans-polyprenyl)benzene-1,4-diol. S-Adenosyl-L-methionine + 2-Methoxy-6-all-trans-polyprenyl-1,4-benzoquinol <=> S-Adenosyl-L-homocysteine + 5-Methoxy-2-methyl-3-(all-trans-polyprenyl)benzene-1,4-diol (R09737, EC 2.1.1.201). Catalysed by demethylmenaquinone methyltransferase / 2-methoxy-6-polyprenyl-1,4-benzoquinol methylase: NP095_02050.
Dimethylbenzimidazole => N1-(5-Phospho-alpha-D-ribosyl)-5,6-dimethylbenzimidazole. Nicotinate D-ribonucleotide + Dimethylbenzimidazole <=> Nicotinate + N1-(5-Phospho-alpha-D-ribosyl)-5,6-dimethylbenzimidazole + H+ (R04148, EC 2.4.2.21). Catalysed by nicotinate-nucleotide--dimethylbenzimidazole phosphoribosyltransferase: cobT (NP095_13510).
Adenosine-GDP-cobinamide + alpha-Ribazole => Cobamide coenzyme. Cobamide coenzyme + GMP <=> Adenosine-GDP-cobinamide + alpha-Ribazole (R05223, EC 2.7.8.26). Catalysed by adenosylcobinamide-GDP ribazoletransferase: NP095_13515.
D-Fructose 6-phosphate => D-Mannose 6-phosphate. D-Mannose 6-phosphate <=> D-Fructose 6-phosphate (R00772, EC 5.3.1.8). Catalysed by mannose-6-phosphate isomerase: manA (NP095_01390).
D-Mannose 1-phosphate => GDP-mannose. GTP + D-Mannose 1-phosphate <=> Diphosphate + GDP-mannose (R00885, EC 2.7.7.13). Catalysed by mannose-1-phosphate guanylyltransferase: NP095_09335.
7,8-Dihydroneopterin => 6-(Hydroxymethyl)-7,8-dihydropterin. 7,8-Dihydroneopterin <=> Glycolaldehyde + 6-(Hydroxymethyl)-7,8-dihydropterin (R03504, EC 4.1.2.25). Catalysed by 7,8-dihydroneopterin aldolase/epimerase/oxygenase: folB (NP095_13445).
6-(Hydroxymethyl)-7,8-dihydropterin => Dihydropteroate. 6-(Hydroxymethyl)-7,8-dihydropterin + 4-Aminobenzoate <=> Dihydropteroate + H2O (R03066, EC 2.5.1.15). Catalysed by dihydropteroate synthase: folP (NP095_13455).
6-Hydroxymethyl-7,8-dihydropterin diphosphate => Dihydropteroate. 6-Hydroxymethyl-7,8-dihydropterin diphosphate + 4-Aminobenzoate <=> Diphosphate + Dihydropteroate (R03067, EC 2.5.1.15). Catalysed by dihydropteroate synthase: folP.
D-Glucose 1-phosphate => UDP-glucose. UTP + D-Glucose 1-phosphate <=> Diphosphate + UDP-glucose (R00289, EC 2.7.7.9). Catalysed by UTP--glucose-1-phosphate uridylyltransferase: NP095_02995.
UDP-glucose => UDP-glucuronate. UDP-glucose + H2O + 2 NAD+ <=> UDP-glucuronate + 2 NADH + 2 H+ (R00286, EC 1.1.1.22). Catalysed by UDPglucose 6-dehydrogenase: NP095_14645.
2-Oxo-3-hydroxy-4-phosphobutanoate <=> O-Phospho-4-hydroxy-L-threonine. O-Phospho-4-hydroxy-L-threonine + 2-Oxoglutarate <=> 2-Oxo-3-hydroxy-4-phosphobutanoate + L-Glutamate (R05085, EC 2.6.1.52). Catalysed by phosphoserine aminotransferase: serC (NP095_13035).
Pyridoxine phosphate => Pyridoxal phosphate. Pyridoxine phosphate + Oxygen <=> Hydrogen peroxide + Pyridoxal phosphate (R00278, EC 1.4.3.5). Catalysed by pyridoxamine 5'-phosphate oxidase: pdxH (NP095_12990).
Thiamin monophosphate => Thiamine. Thiamin monophosphate + H2O <=> Thiamine + Orthophosphate (R02135, EC 3.1.3.1). Catalysed by alkaline phosphatase: phoA (NP095_12170).
L-Glutamine => Carbamoyl phosphate. 2 ATP + L-Glutamine + HCO3- + H2O <=> 2 ADP + Orthophosphate + L-Glutamate + Carbamoyl phosphate (R00575, EC 6.3.5.5). Catalysed by carbamoyl-phosphate synthase large subunit: carB (NP095_07285); carbamoyl-phosphate synthase small subunit: carA (NP095_07280).
Orotate + 5-Phospho-alpha-D-ribose 1-diphosphate => Orotidine 5'-phosphate. Orotidine 5'-phosphate + Diphosphate <=> Orotate + 5-Phospho-alpha-D-ribose 1-diphosphate (R01870, EC 2.4.2.10). Catalysed by orotate phosphoribosyltransferase: pyrE (NP095_01110).
Orotidine 5'-phosphate => UMP. Orotidine 5'-phosphate <=> UMP + CO2 (R00965, EC 4.1.1.23). Catalysed by orotidine-5'-phosphate decarboxylase: pyrF (NP095_07290).
(2S)-2-Phospholactate => (2S)-Lactyl-2-diphospho-5'-guanosine. (2S)-2-Phospholactate + GTP <=> (2S)-Lactyl-2-diphospho-5'-guanosine + Diphosphate (R09397, EC 2.7.7.68). Catalysed by 2-phospho-L-lactate/phosphoenolpyruvate guanylyltransferase: cofC (NP095_12140).
(2S)-Lactyl-2-diphospho-5'-guanosine + 7,8-Didemethyl-8-hydroxy-5-deazariboflavin => Coenzyme F420-0. 7,8-Didemethyl-8-hydroxy-5-deazariboflavin + (2S)-Lactyl-2-diphospho-5'-guanosine <=> Coenzyme F420-0 + GMP (R09398, EC 2.7.8.28). Catalysed by LPPG:FO 2-phospho-L-lactate transferase: cofD (NP095_12150).
GTP => (8S)-3',8-Cyclo-7,8-dihydroguanosine 5'-triphosphate. GTP + S-Adenosyl-L-methionine + Reduced acceptor <=> (8S)-3',8-Cyclo-7,8-dihydroguanosine 5'-triphosphate + 5'-Deoxyadenosine + L-Methionine + Acceptor (R09394, EC 4.1.99.22). Catalysed by GTP 3',8-cyclase: moaA (NP095_03510).
(8S)-3',8-Cyclo-7,8-dihydroguanosine 5'-triphosphate => Precursor Z. (8S)-3',8-Cyclo-7,8-dihydroguanosine 5'-triphosphate + H2O <=> Precursor Z + Diphosphate (R11372, EC 4.6.1.17). Catalysed by cyclic pyranopterin monophosphate synthase: moaC (NP095_09845).
3-Aminopropanal => beta-Alanine. 3-Aminopropanal + NAD+ + H2O <=> beta-Alanine + NADH + H+ (R00904, EC 1.2.1.3). Catalysed by aldehyde dehydrogenase (NAD+): NP095_12620.
D-Ribose 5-phosphate + D-Glyceraldehyde 3-phosphate + L-Glutamine => Pyridoxal phosphate. D-Ribose 5-phosphate + D-Glyceraldehyde 3-phosphate + L-Glutamine <=> Pyridoxal phosphate + L-Glutamate + 3 H2O + Orthophosphate (R10089, EC 4.3.3.6). Catalysed by pyridoxal 5'-phosphate synthase pdxS subunit: pdxS (NP095_06860); pyridoxal 5'-phosphate synthase pdxT subunit: pdxT (NP095_06915).
7,8-Dihydroneopterin 3'-triphosphate => 7,8-Dihydroneopterin. 7,8-Dihydroneopterin 3'-triphosphate + 3 H2O <=> 7,8-Dihydroneopterin + 3 Orthophosphate (R04620, EC 3.1.3.1). Catalysed by alkaline phosphatase: phoA.
Heme O => Heme A. Heme O + H2O + 2 Acceptor <=> Heme A + 2 Reduced acceptor (R07412, EC 1.17.99.9). Catalysed by heme a synthase: NP095_08795.
GTP => 7,8-Dihydroneopterin 3'-triphosphate. GTP + H2O <=> 7,8-Dihydroneopterin 3'-triphosphate + Formate (R00424, EC 3.5.4.16). Catalysed by GTP cyclohydrolase IA: folE (NP095_13460).
4-Methyl-5-(2-phosphooxyethyl)thiazole + 4-Amino-5-hydroxymethyl-2-methylpyrimidine diphosphate => Thiamin monophosphate. 4-Amino-5-hydroxymethyl-2-methylpyrimidine diphosphate + 4-Methyl-5-(2-phosphooxyethyl)thiazole <=> Diphosphate + Thiamin monophosphate (R03223, EC 2.5.1.3). Catalysed by thiamine-phosphate pyrophosphorylase: thiE.
5-(2-Hydroxyethyl)-4-methylthiazole => 4-Methyl-5-(2-phosphooxyethyl)thiazole. ATP + 5-(2-Hydroxyethyl)-4-methylthiazole <=> ADP + 4-Methyl-5-(2-phosphooxyethyl)thiazole (R04448, EC 2.7.1.50). Catalysed by hydroxyethylthiazole kinase: thiM (NP095_14935).
Enzyme N6-(dihydrolipoyl)lysine <=> Enzyme N6-(lipoyl)lysine. Enzyme N6-(dihydrolipoyl)lysine + NAD+ <=> Enzyme N6-(lipoyl)lysine + NADH + H+ (R07618, EC 1.8.1.4). Catalysed by dihydrolipoyl dehydrogenase: lpdA (NP095_05740).
L-Methionine => S-Adenosyl-L-methionine. Orthophosphate + Diphosphate + S-Adenosyl-L-methionine <=> ATP + L-Methionine + H2O (R00177, EC 2.5.1.6). Catalysed by S-adenosylmethionine synthetase: metK (NP095_07340).
3-(4-Hydroxyphenyl)pyruvate => Homogentisate. 3-(4-Hydroxyphenyl)pyruvate + Oxygen <=> Homogentisate + CO2 (R02521, EC 1.13.11.27). Catalysed by 4-hydroxyphenylpyruvate dioxygenase: hppD (NP095_09635).
Octanoic acid => [Lipoyl-carrier protein E2]-N6-octanoyl-L-lysine. ATP + Octanoic acid + Lipoyl-carrier protein E2 <=> [Lipoyl-carrier protein E2]-N6-octanoyl-L-lysine + AMP + Diphosphate (R12429, EC 6.3.1.20). Catalysed by lipoate---protein ligase: NP095_00645.

## Other genes on the map
folK (NP095_13440): 2-amino-4-hydroxy-6-hydroxymethyldihydropteridine diphosphokinase [K00950; EC 2.7.6.3]

Name of this pathway: Biosynthesis of cofactors - Aeromicrobium duanguangcaii
KEGG pathway adb01240
Class: Pathway map

## Modules complete in this genome
Adenine ribonucleotide biosynthesis, IMP => ADP,ATP (M00049)
Coenzyme A biosynthesis, pantothenate => CoA (M00120)
Lipoic acid biosynthesis, plants and bacteria, octanoyl-ACP => dihydrolipoyl-E2/H (M00881)
Pyridoxal phosphate biosynthesis, R5P + glyceraldehyde-3P + glutamine => pyridoxal-P (M00916)
